De Novo Triacylglycerol Biosynthesis TG(i-21:0/22:0/i-13:0) (SMP0041046, PW041950)

Organism: Homo sapiens
Category: Metabolic

Description
A triglyceride (TG, triacylglycerol, TAG, or triacylglyceride) is an ester derived from glycerol and three fatty acids. Triglycerides are the main constituents of body fat in humans and other animals, as well as vegetable fat. They are also present in the blood to enable the bidirectional transference of adipose fat and blood glucose from the liver, and are a major component of human skin oils. (Wikipedia) De novo biosynthesis of triglycerides is also known as the phosphatidic acid pathway, and it is mainly associated with the liver and adipose tissue. All membrane-localized enzymes are coloured dark green in the image. First, dihydroxyacetone phosphate (or glycerone phosphate) from glycolysis is used by the cytosolic enzyme glycerol-3-phosphate dehydrogenase [NAD(+)] to synthesize sn-glycerol 3-phosphate. Second, the mitochondrial outer membrane enzyme glycerol-3-phosphate acyltransferase esterifies an acyl-group to the sn-1 position of sn-glycerol 3-phosphate to form 1-acyl-sn-glycerol 3-phosphate (lysophosphatidic acid or LPA). The next three steps are localized to the endoplasmic reticulum membrane. The enzyme 1-acyl-sn-glycerol-3-phosphate acyltransferase converts LPA into phosphatidic acid (1,2-diacyl-sn-glycerol 3-phosphate) by esterifying an acyl-group to the sn-2 position of the glycerol backbone. Next, magnesium-dependent phosphatidate phosphatase catalyzes the conversion of phosphatidic acid into diacylglycerol. Last, the enzyme diacylglycerol O-acyltransferase synthesizes triacylglycerol from diacylglycerol and a fatty acyl-CoA.

Proteins
Glycerol-3-phosphate acyltransferase 1, mitochondrial (GPAM, Q9HCL2); Glycerol-3-phosphate dehydrogenase [NAD(+)], cytoplasmic (GPD1, P21695); 1-acyl-sn-glycerol-3-phosphate acyltransferase alpha (AGPAT1, Q99943); Diacylglycerol O-acyltransferase 1 (DGAT1, O75907); Phosphatidate phosphatase LPIN1 (LPIN1, Q14693)

Metabolites
Coenzyme A; DG(i-21:0/22:0/0:0); Dihydroxyacetone phosphate; Docosanoyl-CoA; Glycerol 3-phosphate; Hydrogen Ion; Isoheneicosanoyl-CoA; Isotridecanoyl-CoA; LPA(i-21:0/0:0); NAD; NADH; PA(i-21:0/22:0); Phosphate; TG(i-21:0/22:0/i-13:0); Water

Reactions and transport
1. NADH + Dihydroxyacetone phosphate + Hydrogen Ion => NAD + Glycerol 3-phosphate; catalyst: Glycerol-3-phosphate dehydrogenase [NAD(+)], cytoplasmic (GPD1)
2. Isoheneicosanoyl-CoA + Glycerol 3-phosphate => Coenzyme A + LPA(i-21:0/0:0); catalyst: Glycerol-3-phosphate acyltransferase 1, mitochondrial (GPAM)
3. LPA(i-21:0/0:0) + Docosanoyl-CoA => Coenzyme A + PA(i-21:0/22:0); catalyst: 1-acyl-sn-glycerol-3-phosphate acyltransferase alpha (AGPAT1)
4. PA(i-21:0/22:0) + Water => DG(i-21:0/22:0/0:0) + Phosphate; catalyst: Phosphatidate phosphatase LPIN1 (LPIN1)
5. DG(i-21:0/22:0/0:0) + Isotridecanoyl-CoA => Coenzyme A + TG(i-21:0/22:0/i-13:0); catalyst: Diacylglycerol O-acyltransferase 1 (DGAT1)

Linked pathways
Glycolysis via Dihydroxyacetone phosphate

References
PMID 18238778, PMID 21873652, PMID 16214399, PMID 8944226, PMID 24549054, PMID 7772607, PMID 14702039, PMID 17974005